Mycolic acid biosynthesis - Neisseria meningitidis H44/76 (serogroup B)
KEGG pathway nmh00074
Organism: Neisseria meningitidis H44/76 (serogroup B) (Prokaryotes > Bacteria > Betaproteobacteria > Neisseria)
The steps and any description are KEGG's general ones. This genome's genes are matched to them by orthology.
Class: Metabolism > Lipid metabolism

## Reactions
* Malonyl-CoA + Acyl-carrier protein => Malonyl-[acyl-carrier protein]. Malonyl-CoA + Acyl-carrier protein <=> CoA + Malonyl-[acyl-carrier protein] (R01626, EC 2.3.1.39). Catalysed by [acyl-carrier-protein] S-malonyltransferase: fabD (NMBH4476_1859).
* Apo-[acyl-carrier protein] => Acyl-carrier protein. CoA + Apo-[acyl-carrier protein] <=> Adenosine 3',5'-bisphosphate + Acyl-carrier protein (R01625, EC 2.7.8.7). Catalysed by holo-[acyl-carrier protein] synthase: NMBH4476_0445.

## Other genes on the map
* acpP (NMBH4476_0219): acyl carrier protein [K02078]
* NMBH4476_0523: putative acyl carrier protein [K02078]
* NMBH4476_0524: acyl carrier protein [K02078]
